A KEGG organism pathway
Organism: Lysinibacillus sphaericus (Prokaryotes > Bacteria > Bacilli > Lysinibacillus) (part 2 of 7)
Derived from the reference map by orthology, which does not show that the pathway is active here.

## Reaction sequence 7 (genes listed for only part of it)
5. O-Succinyl-L-homoserine <=> L-Cystathionine. O-Succinyl-L-homoserine + L-Cysteine <=> L-Cystathionine + Succinate (R03260, EC 2.5.1.48). Catalysed by cystathionine gamma-synthase: Bsph_3397.
6. From the product of step 3: L-Homoserine <=> O-Phospho-L-homoserine. ATP + L-Homoserine <=> ADP + O-Phospho-L-homoserine (R01771, EC 2.7.1.39). Catalysed by homoserine kinase: Bsph_4350.
7. O-Phospho-L-homoserine <=> L-Cystathionine. Reaction R13363. No gene is listed for this step.
8. L-Cystathionine <=> L-Homocysteine. L-Cystathionine + H2O <=> L-Homocysteine + Ammonia + Pyruvate (R01286, EC 4.4.1.13). Catalysed by cysteine-S-conjugate beta-lyase: Bsph_3398; cysteine-S-conjugate beta-lyase: patB (Bsph_0614).
9. L-Homocysteine <=> L-Methionine. 5-Methyltetrahydrofolate + L-Homocysteine <=> Tetrahydrofolate + L-Methionine (R00946, EC 2.1.1.13). Catalysed by 5-methyltetrahydrofolate--homocysteine methyltransferase: Bsph_0176; methionine synthase / methylenetetrahydrofolate reductase (NADH): Bsph_0175. Alternatively: 5-Methyltetrahydropteroyltri-L-glutamate + L-Homocysteine <=> Tetrahydropteroyltri-L-glutamate + L-Methionine (R04405, EC 2.1.1.14). Catalysed by 5-methyltetrahydropteroyltriglutamate--homocysteine methyltransferase: Bsph_2978, Bsph_2979.

## Reaction sequence 8
1. Cob(II)yrinate a,c diamide <=> Adenosyl cobyrinate a,c diamide. 2 ATP + 2 Cob(II)yrinate a,c diamide + [Reduced NADPH---hemoprotein reductase] <=> 2 Triphosphate + 2 Adenosyl cobyrinate a,c diamide + [Oxidized NADPH---hemoprotein reductase] (R12184, EC 2.5.1.17). Catalysed by cob(I)alamin adenosyltransferase: Bsph_0968, Bsph_4401; cob(I)alamin adenosyltransferase: Bsph_3431.
2. Adenosyl cobyrinate a,c diamide <=> Adenosyl cobyrinate hexaamide. Adenosyl cobyrinate a,c diamide + 4 L-Glutamine + 4 ATP + 4 H2O <=> Adenosyl cobyrinate hexaamide + 4 L-Glutamate + 4 Orthophosphate + 4 ADP (R05225, EC 6.3.5.10). Catalysed by adenosylcobyric acid synthase: Bsph_3430.
3. Adenosyl cobyrinate hexaamide <=> Adenosyl cobinamide. ATP + Adenosyl cobyrinate hexaamide + (R)-1-Aminopropan-2-ol <=> ADP + Orthophosphate + Adenosyl cobinamide (R07302, EC 6.3.1.10). Catalysed by adenosylcobinamide-phosphate synthase: cobD (Bsph_2442).
4. Adenosyl cobinamide <=> Adenosyl cobinamide phosphate. Adenosyl cobinamide + ATP <=> Adenosyl cobinamide phosphate + ADP (R05221, EC 2.7.1.156). Catalysed by adenosylcobinamide kinase / adenosylcobinamide-phosphate guanylyltransferase: cobP (Bsph_2445), Bsph_2449. Alternatively: Adenosyl cobinamide + GTP <=> Adenosyl cobinamide phosphate + GDP (R06558, EC 2.7.1.156). Catalysed by adenosylcobinamide kinase / adenosylcobinamide-phosphate guanylyltransferase: cobP, Bsph_2449.
- Alternative to steps 3-4: Adenosyl cobyrinate hexaamide <=> Adenosyl cobinamide phosphate. Adenosyl cobyrinate hexaamide + D-1-Aminopropan-2-ol O-phosphate + ATP <=> Adenosyl cobinamide phosphate + ADP + Orthophosphate (R06529, EC 6.3.1.10). Catalysed by adenosylcobinamide-phosphate synthase: cobD.
5. Adenosyl cobinamide phosphate <=> Adenosine-GDP-cobinamide. Adenosyl cobinamide phosphate + GTP <=> Adenosine-GDP-cobinamide + Diphosphate (R05222, EC 2.7.7.62). Catalysed by adenosylcobinamide kinase / adenosylcobinamide-phosphate guanylyltransferase: cobP, Bsph_2449.
6. New starting compound: Dimethylbenzimidazole <=> N1-(5-Phospho-alpha-D-ribosyl)-5,6-dimethylbenzimidazole. Nicotinate D-ribonucleotide + Dimethylbenzimidazole <=> Nicotinate + N1-(5-Phospho-alpha-D-ribosyl)-5,6-dimethylbenzimidazole + H+ (R04148, EC 2.4.2.21). Catalysed by nicotinate-nucleotide--dimethylbenzimidazole phosphoribosyltransferase: Bsph_1664.
7. N1-(5-Phospho-alpha-D-ribosyl)-5,6-dimethylbenzimidazole <=> alpha-Ribazole. N1-(5-Phospho-alpha-D-ribosyl)-5,6-dimethylbenzimidazole + H2O <=> alpha-Ribazole + Orthophosphate (R04594, EC 3.1.3.73). Catalysed by alpha-ribazole phosphatase: Bsph_2448.
8. Adenosine-GDP-cobinamide + alpha-Ribazole <=> Cobamide coenzyme. Cobamide coenzyme + GMP <=> Adenosine-GDP-cobinamide + alpha-Ribazole (R05223, EC 2.7.8.26). Catalysed by adenosylcobinamide-GDP ribazoletransferase: Bsph_2447.

## Reaction sequence 9
1. GTP <=> 2,5-Diamino-6-(5-phospho-D-ribosylamino)pyrimidin-4(3H)-one. GTP + 4 H2O <=> Formate + 2,5-Diamino-6-(5-phospho-D-ribosylamino)pyrimidin-4(3H)-one + 2 Orthophosphate (R00425, EC 3.5.4.25). Catalysed by GTP cyclohydrolase II: Bsph_1750.
2. 2,5-Diamino-6-(5-phospho-D-ribosylamino)pyrimidin-4(3H)-one <=> 5-Amino-6-(5'-phosphoribosylamino)uracil. 2,5-Diamino-6-(5-phospho-D-ribosylamino)pyrimidin-4(3H)-one + H2O <=> 5-Amino-6-(5'-phosphoribosylamino)uracil + Ammonia (R03459, EC 3.5.4.26). Catalysed by diaminohydroxyphosphoribosylaminopyrimidine deaminase / 5-amino-6-(5-phosphoribosylamino)uracil reductase: ribD (Bsph_1751).
3. 5-Amino-6-(5'-phosphoribosylamino)uracil <=> 5-Amino-6-(5'-phospho-D-ribitylamino)uracil. 5-Amino-6-(5'-phospho-D-ribitylamino)uracil + NADP+ <=> 5-Amino-6-(5'-phosphoribosylamino)uracil + NADPH + H+ (R03458, EC 1.1.1.193). Catalysed by diaminohydroxyphosphoribosylaminopyrimidine deaminase / 5-amino-6-(5-phosphoribosylamino)uracil reductase: ribD.
4. 5-Amino-6-(5'-phospho-D-ribitylamino)uracil <=> 5-Amino-6-(1-D-ribitylamino)uracil. 5-Amino-6-(5'-phospho-D-ribitylamino)uracil + H2O <=> 5-Amino-6-(1-D-ribitylamino)uracil + Orthophosphate (R07280, EC 3.1.3.104). Catalysed by 5-amino-6-(5-phospho-D-ribitylamino)uracil phosphatase: yitU (Bsph_1206).
5. New starting compound: D-Ribulose 5-phosphate <=> L-3,4-Dihydroxybutan-2-one 4-phosphate. D-Ribulose 5-phosphate <=> L-3,4-Dihydroxybutan-2-one 4-phosphate + Formate (R07281, EC 4.1.99.12). Catalysed by 3,4-dihydroxy 2-butanone 4-phosphate synthase: ribAB (Bsph_2044).
6. 5-Amino-6-(1-D-ribitylamino)uracil + L-3,4-Dihydroxybutan-2-one 4-phosphate <=> 6,7-Dimethyl-8-(D-ribityl)lumazine. 5-Amino-6-(1-D-ribitylamino)uracil + L-3,4-Dihydroxybutan-2-one 4-phosphate <=> 6,7-Dimethyl-8-(D-ribityl)lumazine + 2 H2O + Orthophosphate (R04457, EC 2.5.1.78). Catalysed by 6,7-dimethyl-8-ribityllumazine synthase: Bsph_2045.
7. 6,7-Dimethyl-8-(D-ribityl)lumazine <=> Riboflavin. 2 6,7-Dimethyl-8-(D-ribityl)lumazine <=> Riboflavin + 5-Amino-6-(1-D-ribitylamino)uracil (R00066, EC 2.5.1.9). Catalysed by riboflavin synthase: Bsph_2043.
8. Riboflavin <=> FMN. ATP + Riboflavin <=> ADP + FMN (R00549, EC 2.7.1.26). Catalysed by riboflavin kinase / FMN adenylyltransferase: ribC (Bsph_1602).
9. FMN <=> FAD. ATP + FMN <=> Diphosphate + FAD (R00161, EC 2.7.7.2). Catalysed by riboflavin kinase / FMN adenylyltransferase: ribC.

## Reaction sequence 10
1. L-Glutamyl-tRNA(Glu) <=> (S)-4-Amino-5-oxopentanoate. L-Glutamyl-tRNA(Glu) + NADPH + H+ <=> (S)-4-Amino-5-oxopentanoate + tRNA(Glu) + NADP+ (R04109, EC 1.2.1.70). Catalysed by glutamyl-tRNA reductase: Bsph_3972.
2. (S)-4-Amino-5-oxopentanoate <=> 5-Aminolevulinate. 5-Aminolevulinate <=> (S)-4-Amino-5-oxopentanoate (R02272, EC 5.4.3.8). Catalysed by glutamate-1-semialdehyde 2,1-aminomutase: Bsph_0332, Bsph_3967.
3. 5-Aminolevulinate <=> Porphobilinogen. 2 5-Aminolevulinate <=> Porphobilinogen + 2 H2O (R00036, EC 4.2.1.24). Catalysed by porphobilinogen synthase: Bsph_3968.
4. Porphobilinogen <=> Hydroxymethylbilane. 4 Porphobilinogen + H2O <=> Hydroxymethylbilane + 4 Ammonia (R00084, EC 2.5.1.61). Catalysed by hydroxymethylbilane synthase: Bsph_3970.
5. Hydroxymethylbilane <=> Uroporphyrinogen III. Hydroxymethylbilane <=> Uroporphyrinogen III + H2O (R03165, EC 4.2.1.75). Catalysed by uroporphyrinogen-III synthase: Bsph_3969.
6. Uroporphyrinogen III <=> Coproporphyrinogen III. Uroporphyrinogen III <=> Coproporphyrinogen III + 4 CO2 (R03197, EC 4.1.1.37). Catalysed by uroporphyrinogen decarboxylase: Bsph_0408.
7. Coproporphyrinogen III <=> Coproporphyrin III. Coproporphyrinogen III + 3 Oxygen <=> Coproporphyrin III + 3 Hydrogen peroxide (R04178, EC 1.3.3.15). Catalysed by protoporphyrinogen/coproporphyrinogen III oxidase: Bsph_0174, Bsph_0410.
8. Coproporphyrin III <=> Fe-coproporphyrin III. Fe-coproporphyrin III + 2 H+ <=> Coproporphyrin III + Fe2+ (R11329, EC 4.99.1.9). Catalysed by protoporphyrin/coproporphyrin ferrochelatase: Bsph_0409.
9. Fe-coproporphyrin III <=> Heme. Fe-coproporphyrin III + 2 Hydrogen peroxide <=> Heme + 2 CO2 + 4 H2O (R11522, EC 1.3.98.5). Catalysed by hydrogen peroxide-dependent heme synthase: Bsph_0946.

## Reaction sequence 11
1. ADP <=> dADP. dADP + Thioredoxin disulfide + H2O <=> Thioredoxin + ADP (R02017, EC 1.17.4.1). Catalysed by ribonucleoside-diphosphate reductase alpha chain: Bsph_1843, Bsph_3555; ribonucleoside-diphosphate reductase beta chain: Bsph_1844.
2. dADP <=> dATP. ATP + dADP <=> ADP + dATP (R01137, EC 2.7.4.6). Catalysed by nucleoside-diphosphate kinase: Bsph_1935.
3. New starting compound: GDP <=> dGDP. dGDP + Thioredoxin disulfide + H2O <=> GDP + Thioredoxin (R02019, EC 1.17.4.1). Catalysed by ribonucleoside-diphosphate reductase alpha chain: Bsph_1843, Bsph_3555; ribonucleoside-diphosphate reductase beta chain: Bsph_1844.
4. dGDP <=> dGTP. ATP + dGDP <=> ADP + dGTP (R01857, EC 2.7.4.6). Catalysed by nucleoside-diphosphate kinase: Bsph_1935.
5. New starting compound: CDP <=> dCDP. dCDP + Thioredoxin disulfide + H2O <=> Thioredoxin + CDP (R02024, EC 1.17.4.1). Catalysed by ribonucleoside-diphosphate reductase alpha chain: Bsph_1843, Bsph_3555; ribonucleoside-diphosphate reductase beta chain: Bsph_1844.
6. dCDP <=> dCTP. ATP + dCDP <=> ADP + dCTP (R02326, EC 2.7.4.6). Catalysed by nucleoside-diphosphate kinase: Bsph_1935.
7. New starting compound: UDP <=> dUDP. dUDP + Thioredoxin disulfide + H2O <=> Thioredoxin + UDP (R02018, EC 1.17.4.1). Catalysed by ribonucleoside-diphosphate reductase alpha chain: Bsph_1843, Bsph_3555; ribonucleoside-diphosphate reductase beta chain: Bsph_1844.
8. dUDP <=> dUTP. ATP + dUDP <=> ADP + dUTP (R02331, EC 2.7.4.6). Catalysed by nucleoside-diphosphate kinase: Bsph_1935.

## Reaction sequence 12
1. Oxaloacetate <=> Phosphoenolpyruvate. ATP + Oxaloacetate <=> ADP + Phosphoenolpyruvate + CO2 (R00341, EC 4.1.1.49). Catalysed by phosphoenolpyruvate carboxykinase (ATP): Bsph_4252.
2. Phosphoenolpyruvate <=> 2-Phospho-D-glycerate. 2-Phospho-D-glycerate <=> Phosphoenolpyruvate + H2O (R00658, EC 4.2.1.11). Catalysed by enolase 1/2/3: Bsph_0468.
3. 2-Phospho-D-glycerate <=> 3-Phospho-D-glycerate (R01518, EC 5.4.2.11, 5.4.2.12). Catalysed by 2,3-bisphosphoglycerate-dependent phosphoglycerate mutase: Bsph_2554, Bsph_2621, Bsph_2678, Bsph_4468; 2,3-bisphosphoglycerate-independent phosphoglycerate mutase: Bsph_0467.
4. 3-Phospho-D-glycerate <=> 3-Phospho-D-glyceroyl phosphate. ATP + 3-Phospho-D-glycerate <=> ADP + 3-Phospho-D-glyceroyl phosphate (R01512, EC 2.7.2.3). Catalysed by phosphoglycerate kinase: Bsph_0465.
5. 3-Phospho-D-glyceroyl phosphate <=> D-Glyceraldehyde 3-phosphate. D-Glyceraldehyde 3-phosphate + Orthophosphate + NAD+ <=> 3-Phospho-D-glyceroyl phosphate + NADH + H+ (R01061, EC 1.2.1.12). Catalysed by glyceraldehyde 3-phosphate dehydrogenase (phosphorylating): Bsph_0464.
6. D-Glyceraldehyde 3-phosphate <=> Glycerone phosphate (R01015, EC 5.3.1.1). Catalysed by triosephosphate isomerase (TIM): Bsph_0466.
7. Glycerone phosphate + D-Glyceraldehyde 3-phosphate <=> D-Fructose 1,6-bisphosphate. D-Fructose 1,6-bisphosphate <=> Glycerone phosphate + D-Glyceraldehyde 3-phosphate (R01068, EC 4.1.2.13). Catalysed by fructose-bisphosphate aldolase, class II: Bsph_0982.
8. D-Fructose 1,6-bisphosphate <=> D-Fructose 6-phosphate. D-Fructose 1,6-bisphosphate + H2O <=> D-Fructose 6-phosphate + Orthophosphate (R00762, EC 3.1.3.11). Catalysed by fructose-1,6-bisphosphatase II: Bsph_0985.

## Reaction sequence 13
1. L-Glutamyl-tRNA(Glu) <=> (S)-4-Amino-5-oxopentanoate. Reaction R04109 (Bsph_3972), as in step 1 of reaction sequence 10.
2. (S)-4-Amino-5-oxopentanoate <=> 5-Aminolevulinate. Reaction R02272 (Bsph_0332, Bsph_3967), as in step 2 of reaction sequence 10.
3. 5-Aminolevulinate <=> Porphobilinogen. Reaction R00036 (Bsph_3968), as in step 3 of reaction sequence 10.
4. Porphobilinogen <=> Hydroxymethylbilane. Reaction R00084 (Bsph_3970), as in step 4 of reaction sequence 10.
5. Hydroxymethylbilane <=> Uroporphyrinogen III. Reaction R03165 (Bsph_3969), as in step 5 of reaction sequence 10.
6. Uroporphyrinogen III <=> Precorrin 2. 2 S-Adenosyl-L-methionine + Uroporphyrinogen III <=> 2 S-Adenosyl-L-homocysteine + Precorrin 2 (R03194, EC 2.1.1.107). Catalysed by uroporphyrin-III C-methyltransferase: Bsph_0589, Bsph_3434.
7. Precorrin 2 <=> Sirohydrochlorin. Precorrin 2 + NAD+ <=> Sirohydrochlorin + NADH + H+ (R03947, EC 1.3.1.76). Catalysed by precorrin-2 dehydrogenase: Bsph_3435.
8. Sirohydrochlorin <=> Siroheme. Siroheme + 2 H+ <=> Fe2+ + Sirohydrochlorin (R02864, EC 4.99.1.4). Catalysed by sirohydrochlorin ferrochelatase: Bsph_0590.

## Reaction sequence 14
1. GTP <=> Formamidopyrimidine nucleoside triphosphate. Reaction R00428 (Bsph_1930), as in step 1 of reaction sequence 4.
2. Formamidopyrimidine nucleoside triphosphate <=> 2,5-Diaminopyrimidine nucleoside triphosphate. Reaction R05046 (Bsph_1930), as in step 2 of reaction sequence 4.
3. 2,5-Diaminopyrimidine nucleoside triphosphate <=> 2,5-Diamino-6-(5'-triphosphoryl-3',4'-trihydroxy-2'-oxopentyl)-amino-4-oxopyrimidine. Reaction R05048 (Bsph_1930), as in step 3 of reaction sequence 4.
4. 2,5-Diamino-6-(5'-triphosphoryl-3',4'-trihydroxy-2'-oxopentyl)-amino-4-oxopyrimidine <=> 7,8-Dihydroneopterin 3'-triphosphate. Reaction R04639 (Bsph_1930), as in step 4 of reaction sequence 4.
5. 7,8-Dihydroneopterin 3'-triphosphate <=> 6-Carboxy-5,6,7,8-tetrahydropterin. 7,8-Dihydroneopterin 3'-triphosphate + H2O <=> 6-Carboxy-5,6,7,8-tetrahydropterin + Acetaldehyde + Triphosphate (R09959, EC 4.1.2.50). Catalysed by 6-pyruvoyltetrahydropterin/6-carboxytetrahydropterin synthase: Bsph_3088.
6. 6-Carboxy-5,6,7,8-tetrahydropterin <=> 7-Carboxy-7-carbaguanine. 6-Carboxy-5,6,7,8-tetrahydropterin <=> 7-Carboxy-7-carbaguanine + Ammonia (R10002, EC 4.3.99.3). Catalysed by 7-carboxy-7-deazaguanine synthase: ykvL (Bsph_3087).
7. 7-Carboxy-7-carbaguanine <=> 7-Cyano-7-carbaguanine. 2 ATP + Ammonia + 7-Carboxy-7-carbaguanine <=> 2 AMP + 2 Diphosphate + 7-Cyano-7-carbaguanine (R09978, EC 6.3.4.20). Catalysed by 7-cyano-7-deazaguanine synthase: queC (Bsph_3089).
8. 7-Cyano-7-carbaguanine <=> 7-Aminomethyl-7-carbaguanine. 7-Aminomethyl-7-carbaguanine + 2 NADP+ <=> 7-Cyano-7-carbaguanine + 2 NADPH + 2 H+ (R07605, EC 1.7.1.13). Catalysed by 7-cyano-7-deazaguanine reductase: Bsph_3090.

## Reaction sequence 15
1. L-Aspartate <=> 4-Phospho-L-aspartate. Reaction R00480 (Bsph_2439, Bsph_4056), as in step 1 of reaction sequence 7.
2. 4-Phospho-L-aspartate <=> L-Aspartate 4-semialdehyde. Reaction R02291 (Bsph_1612), as in step 2 of reaction sequence 7.
3. L-Aspartate 4-semialdehyde <=> (2S,4S)-4-Hydroxy-2,3,4,5-tetrahydrodipicolinate. L-Aspartate 4-semialdehyde + Pyruvate <=> (2S,4S)-4-Hydroxy-2,3,4,5-tetrahydrodipicolinate + H2O (R10147, EC 4.3.3.7). Catalysed by 4-hydroxy-tetrahydrodipicolinate synthase: Bsph_0113, Bsph_1613.
4. (2S,4S)-4-Hydroxy-2,3,4,5-tetrahydrodipicolinate <=> 2,3,4,5-Tetrahydrodipicolinate. 2,3,4,5-Tetrahydrodipicolinate + NAD+ + H2O <=> (2S,4S)-4-Hydroxy-2,3,4,5-tetrahydrodipicolinate + NADH + H+ (R04198, EC 1.17.1.8). Catalysed by 4-hydroxy-tetrahydrodipicolinate reductase: Bsph_1979. Alternatively: 2,3,4,5-Tetrahydrodipicolinate + NADP+ + H2O <=> (2S,4S)-4-Hydroxy-2,3,4,5-tetrahydrodipicolinate + NADPH + H+ (R04199, EC 1.17.1.8). Catalysed by 4-hydroxy-tetrahydrodipicolinate reductase: Bsph_1979.
5. 2,3,4,5-Tetrahydrodipicolinate <=> L-2-Amino-6-oxoheptanedioate. L-2-Amino-6-oxoheptanedioate <=> 2,3,4,5-Tetrahydrodipicolinate + H2O (R04336). Non-enzymatic.
6. L-2-Amino-6-oxoheptanedioate <=> meso-2,6-Diaminoheptanedioate. meso-2,6-Diaminoheptanedioate + NADP+ + H2O <=> L-2-Amino-6-oxoheptanedioate + Ammonia + NADPH + H+ (R02755, EC 1.4.1.16). Catalysed by diaminopimelate dehydrogenase: Bsph_3035.
7. meso-2,6-Diaminoheptanedioate <=> L-Lysine. meso-2,6-Diaminoheptanedioate <=> L-Lysine + CO2 (R00451, EC 4.1.1.20). Catalysed by diaminopimelate decarboxylase: Bsph_1716.

## Reaction sequence 16
1. D-Fructose 6-phosphate <=> D-Glucosamine 6-phosphate. L-Glutamine + D-Fructose 6-phosphate <=> L-Glutamate + D-Glucosamine 6-phosphate (R00768, EC 2.6.1.16). Catalysed by glutamine---fructose-6-phosphate transaminase (isomerizing): Bsph_1258, Bsph_4563.
2. D-Glucosamine 6-phosphate <=> alpha-D-Glucosamine 1-phosphate. alpha-D-Glucosamine 1-phosphate <=> D-Glucosamine 6-phosphate (R02060, EC 5.4.2.10). Catalysed by phosphoglucosamine mutase: Bsph_4565.
3. alpha-D-Glucosamine 1-phosphate <=> N-Acetyl-alpha-D-glucosamine 1-phosphate. Acetyl-CoA + alpha-D-Glucosamine 1-phosphate <=> CoA + N-Acetyl-alpha-D-glucosamine 1-phosphate (R05332, EC 2.3.1.157). Catalysed by bifunctional UDP-N-acetylglucosamine pyrophosphorylase / glucosamine-1-phosphate N-acetyltransferase: glmU (Bsph_0070).
4. N-Acetyl-alpha-D-glucosamine 1-phosphate <=> UDP-N-acetyl-alpha-D-glucosamine. UTP + N-Acetyl-alpha-D-glucosamine 1-phosphate <=> Diphosphate + UDP-N-acetyl-alpha-D-glucosamine (R00416, EC 2.7.7.23). Catalysed by bifunctional UDP-N-acetylglucosamine pyrophosphorylase / glucosamine-1-phosphate N-acetyltransferase: glmU.
5. UDP-N-acetyl-alpha-D-glucosamine <=> UDP-N-acetyl-3-(1-carboxyvinyl)-D-glucosamine. Phosphoenolpyruvate + UDP-N-acetyl-alpha-D-glucosamine <=> UDP-N-acetyl-3-(1-carboxyvinyl)-D-glucosamine + Orthophosphate (R00660, EC 2.5.1.7). Catalysed by UDP-N-acetylglucosamine 1-carboxyvinyltransferase: Bsph_0984, Bsph_1019.
6. UDP-N-acetyl-3-(1-carboxyvinyl)-D-glucosamine <=> UDP-N-acetylmuramate. UDP-N-acetylmuramate + NAD+ <=> UDP-N-acetyl-3-(1-carboxyvinyl)-D-glucosamine + NADH + H+ (R03191, EC 1.3.1.98). Catalysed by UDP-N-acetylmuramate dehydrogenase: Bsph_4337. Alternatively: UDP-N-acetylmuramate + NADP+ <=> UDP-N-acetyl-3-(1-carboxyvinyl)-D-glucosamine + NADPH + H+ (R03192, EC 1.3.1.98). Catalysed by UDP-N-acetylmuramate dehydrogenase: Bsph_4337.

## Reaction sequence 17
1. Chorismate <=> Anthranilate. Chorismate + Ammonia <=> Anthranilate + Pyruvate + H2O (R00985, EC 4.1.3.27). Catalysed by anthranilate synthase component I: trpE (Bsph_3628); anthranilate synthase component II: Bsph_3627. Alternatively: Chorismate + L-Glutamine <=> Anthranilate + Pyruvate + L-Glutamate (R00986, EC 4.1.3.27). Catalysed by anthranilate synthase component I: trpE; anthranilate synthase component II: Bsph_3627.
2. Anthranilate <=> N-(5-Phospho-D-ribosyl)anthranilate. N-(5-Phospho-D-ribosyl)anthranilate + Diphosphate <=> Anthranilate + 5-Phospho-alpha-D-ribose 1-diphosphate (R01073, EC 2.4.2.18). Catalysed by anthranilate phosphoribosyltransferase: Bsph_3920.
3. N-(5-Phospho-D-ribosyl)anthranilate <=> 1-(2-Carboxyphenylamino)-1-deoxy-D-ribulose 5-phosphate (R03509, EC 5.3.1.24). Catalysed by phosphoribosylanthranilate isomerase: Bsph_3918.
4. 1-(2-Carboxyphenylamino)-1-deoxy-D-ribulose 5-phosphate <=> Indoleglycerol phosphate. 1-(2-Carboxyphenylamino)-1-deoxy-D-ribulose 5-phosphate <=> Indoleglycerol phosphate + CO2 + H2O (R03508, EC 4.1.1.48). Catalysed by indole-3-glycerol phosphate synthase: Bsph_3919.
5. Indoleglycerol phosphate <=> L-Tryptophan. L-Serine + Indoleglycerol phosphate <=> L-Tryptophan + D-Glyceraldehyde 3-phosphate + H2O (R02722, EC 4.2.1.20). Catalysed by tryptophan synthase alpha chain: Bsph_3916; tryptophan synthase beta chain: Bsph_3917.

## Reaction sequence 18
1. Acetyl-CoA + Oxaloacetate <=> Citrate. Reaction R00351 (Bsph_2971), as in step 1 of reaction sequence 3.
2. Citrate <=> cis-Aconitate. Reaction R01325 (Bsph_3053), as in step 2 of reaction sequence 3.
3. cis-Aconitate <=> Isocitrate. Reaction R01900 (Bsph_3053), as in step 2 of reaction sequence 3.
4. Isocitrate <=> Glyoxylate. Isocitrate <=> Succinate + Glyoxylate (R00479, EC 4.1.3.1). Catalysed by isocitrate/methylisocitrate lyase: Bsph_0633.
5. Acetyl-CoA + Glyoxylate <=> (S)-Malate. (S)-Malate + CoA <=> Acetyl-CoA + H2O + Glyoxylate (R00472, EC 2.3.3.9). Catalysed by malate synthase: Bsph_0634.
6. (S)-Malate <=> Oxaloacetate. Reaction R00342 (Bsph_2109, Bsph_4120), as in step 10 of reaction sequence 3.

## Reaction sequence 19
1. UDP <=> dUDP. Reaction R02018 (Bsph_1843, Bsph_3555, Bsph_1844), as in step 7 of reaction sequence 11.
2. dUDP <=> dUTP. Reaction R02331 (Bsph_1935), as in step 8 of reaction sequence 11.
3. dUTP <=> dUMP. dUTP + H2O <=> dUMP + Diphosphate (R02100, EC 3.6.1.23). Catalysed by dUTP diphosphatase: Bsph_1845.
4. dUMP <=> dTMP. dUMP + 5,10-Methylenetetrahydrofolate <=> Dihydrofolate + dTMP (R02101, EC 2.1.1.45). Catalysed by thymidylate synthase: Bsph_2692.
5. dTMP <=> dTDP. ATP + dTMP <=> ADP + dTDP (R02094, EC 2.7.4.9). Catalysed by dTMP kinase: Bsph_0048.
6. dTDP <=> dTTP. ATP + dTDP <=> ADP + dTTP (R02093, EC 2.7.4.6). Catalysed by nucleoside-diphosphate kinase: Bsph_1935.

## Reaction sequence 20
1. 3-Dehydroshikimate <=> 3,4-Dihydroxybenzoate. 3-Dehydroshikimate <=> 3,4-Dihydroxybenzoate + H2O (R01627, EC 4.2.1.118). Catalysed by 3-dehydroshikimate dehydratase: Bsph_2958.
2. 3,4-Dihydroxybenzoate <=> (3,4-Dihydroxybenzoyl)adenylate. ATP + 3,4-Dihydroxybenzoate <=> Diphosphate + (3,4-Dihydroxybenzoyl)adenylate (R12576, EC 6.2.1.62). Catalysed by 3,4-dihydroxybenzoate---[aryl-carrier protein] ligase: Bsph_2961.
3. (3,4-Dihydroxybenzoyl)adenylate <=> 3,4-Dihydroxybenzoyl-[aryl-carrier protein]. (3,4-Dihydroxybenzoyl)adenylate + Aryl-carrier protein <=> AMP + 3,4-Dihydroxybenzoyl-[aryl-carrier protein] (R12577, EC 6.2.1.62). Catalysed by 3,4-dihydroxybenzoate---[aryl-carrier protein] ligase: Bsph_2961.
4. New starting compound: Spermidine + Citrate <=> N-Citryl-spermidine. Spermidine + Citrate + ATP <=> N-Citryl-spermidine + AMP + Diphosphate (R12596, EC 6.3.2.-). Catalysed by spermidine-citrate ligase: rhbC (Bsph_2963).
5. N-Citryl-spermidine <=> N8,N'8-Citryl-bis(spermidine). N-Citryl-spermidine + Spermidine + ATP <=> N8,N'8-Citryl-bis(spermidine) + AMP + Diphosphate (R12598, EC 6.3.2.-). Catalysed by 3,4-dihydroxybenzoyl-citryl-spermidine/N-citryl-spermidine--spermidine ligase: rhbF (Bsph_2962).
6. N8,N'8-Citryl-bis(spermidine) <=> N1-(3,4-Dihydroxybenzoyl)-N8,N'8-citryl-bis(spermidine). N8,N'8-Citryl-bis(spermidine) + 3,4-Dihydroxybenzoyl-[aryl-carrier protein] <=> N1-(3,4-Dihydroxybenzoyl)-N8,N'8-citryl-bis(spermidine) + Aryl-carrier protein (R12600). Catalysed by petrobactin synthase: Bsph_2959.
7. From the product of step 4: N-Citryl-spermidine + 3,4-Dihydroxybenzoyl-[aryl-carrier protein] <=> N1-(3,4-Dihydroxybenzoyl)-N8-citryl spermidine. N-Citryl-spermidine + 3,4-Dihydroxybenzoyl-[aryl-carrier protein] <=> N1-(3,4-Dihydroxybenzoyl)-N8-citryl spermidine + Aryl-carrier protein (R12597). Catalysed by petrobactin synthase: Bsph_2959.
8. N1-(3,4-Dihydroxybenzoyl)-N8-citryl spermidine <=> N1-(3,4-Dihydroxybenzoyl)-N8,N'8-citryl-bis(spermidine). N1-(3,4-Dihydroxybenzoyl)-N8-citryl spermidine + Spermidine + ATP <=> N1-(3,4-Dihydroxybenzoyl)-N8,N'8-citryl-bis(spermidine) + AMP + Diphosphate (R12599, EC 6.3.2.-). Catalysed by 3,4-dihydroxybenzoyl-citryl-spermidine/N-citryl-spermidine--spermidine ligase: rhbF.
9. N1-(3,4-Dihydroxybenzoyl)-N8,N'8-citryl-bis(spermidine) <=> Petrobactin. N1-(3,4-Dihydroxybenzoyl)-N8,N'8-citryl-bis(spermidine) + 3,4-Dihydroxybenzoyl-[aryl-carrier protein] <=> Petrobactin + Aryl-carrier protein (R12601). Catalysed by petrobactin synthase: Bsph_2959.

## Reaction sequence 21
1. L-Glutamate <=> N-Acetyl-L-glutamate. Acetyl-CoA + L-Glutamate <=> CoA + N-Acetyl-L-glutamate (R00259, EC 2.3.1.1). Catalysed by glutamate N-acetyltransferase / amino-acid N-acetyltransferase: argJ (Bsph_4194).
2. N-Acetyl-L-glutamate <=> N-Acetyl-L-glutamate 5-phosphate. ATP + N-Acetyl-L-glutamate <=> ADP + N-Acetyl-L-glutamate 5-phosphate (R02649, EC 2.7.2.8). Catalysed by acetylglutamate kinase: Bsph_4193.
3. N-Acetyl-L-glutamate 5-phosphate <=> N-Acetyl-L-glutamate 5-semialdehyde. N-Acetyl-L-glutamate 5-semialdehyde + Orthophosphate + NADP+ <=> N-Acetyl-L-glutamate 5-phosphate + NADPH + H+ (R03443, EC 1.2.1.38). Catalysed by N-acetyl-gamma-glutamyl-phosphate reductase: Bsph_4195.
4. N-Acetyl-L-glutamate 5-semialdehyde <=> N-Acetylornithine. N-Acetylornithine + 2-Oxoglutarate <=> N-Acetyl-L-glutamate 5-semialdehyde + L-Glutamate (R02283, EC 2.6.1.11). Catalysed by acetylornithine/N-succinyldiaminopimelate aminotransferase: Bsph_4192.
5. N-Acetylornithine <=> L-Ornithine. N-Acetylornithine + L-Glutamate <=> L-Ornithine + N-Acetyl-L-glutamate (R02282, EC 2.3.1.35). Catalysed by glutamate N-acetyltransferase / amino-acid N-acetyltransferase: argJ.

## Reaction sequence 22
1. IMP <=> Xanthosine 5'-phosphate. IMP + NAD+ + H2O <=> Xanthosine 5'-phosphate + NADH + H+ (R01130, EC 1.1.1.205). Catalysed by IMP dehydrogenase: Bsph_0017.
2. Xanthosine 5'-phosphate <=> GMP. ATP + Xanthosine 5'-phosphate + Ammonia <=> AMP + Diphosphate + GMP (R01230, EC 6.3.5.2). Catalysed by GMP synthase (glutamine-hydrolysing): Bsph_0198. Alternatively: ATP + Xanthosine 5'-phosphate + L-Glutamine + H2O <=> AMP + Diphosphate + GMP + L-Glutamate (R01231, EC 6.3.5.2). Catalysed by GMP synthase (glutamine-hydrolysing): Bsph_0198.
3. GMP <=> GDP. ATP + GMP <=> ADP + GDP (R00332, EC 2.7.4.8). Catalysed by guanylate kinase: Bsph_1484.
4. GDP <=> GTP. ATP + GDP <=> ADP + GTP (R00330, EC 2.7.4.6). Catalysed by nucleoside-diphosphate kinase: Bsph_1935.

## Reaction sequence 23
1. UMP <=> UDP. ATP + UMP <=> ADP + UDP (R00158, EC 2.7.4.22). Catalysed by uridylate kinase: Bsph_1585.
2. UDP <=> UTP. ATP + UDP <=> ADP + UTP (R00156, EC 2.7.4.6). Catalysed by nucleoside-diphosphate kinase: Bsph_1935.
3. UTP <=> CTP. ATP + UTP + Ammonia <=> ADP + Orthophosphate + CTP (R00571, EC 6.3.4.2). Catalysed by CTP synthase: Bsph_0979. Alternatively: ATP + UTP + L-Glutamine + H2O <=> ADP + Orthophosphate + CTP + L-Glutamate (R00573, EC 6.3.4.2). Catalysed by CTP synthase: Bsph_0979.
4. CTP <=> CDP. ATP + CDP <=> ADP + CTP (R00570, EC 2.7.4.6). Catalysed by nucleoside-diphosphate kinase: Bsph_1935.

## Reaction sequence 24
1. L-Aspartate <=> Iminoaspartate. L-Aspartate + Oxygen <=> Iminoaspartate + Hydrogen peroxide (R00481, EC 1.4.3.16). Catalysed by L-aspartate oxidase: Bsph_4289.
2. Iminoaspartate <=> Quinolinate. Quinolinate + 2 H2O + Orthophosphate <=> Iminoaspartate + Glycerone phosphate (R04292, EC 2.5.1.72). Catalysed by quinolinate synthase: Bsph_4291.
3. Quinolinate <=> Nicotinate D-ribonucleotide. Nicotinate D-ribonucleotide + Diphosphate + CO2 <=> Quinolinate + 5-Phospho-alpha-D-ribose 1-diphosphate (R03348, EC 2.4.2.19). Catalysed by nicotinate-nucleotide pyrophosphorylase (carboxylating): Bsph_4290.
4. Nicotinate D-ribonucleotide <=> Deamino-NAD+. ATP + Nicotinate D-ribonucleotide <=> Diphosphate + Deamino-NAD+ (R03005, EC 2.7.7.18). Catalysed by nicotinate-nucleotide adenylyltransferase: Bsph_0724, Bsph_3849.
5. Deamino-NAD+ <=> NAD+. ATP + Deamino-NAD+ + Ammonia <=> AMP + Diphosphate + NAD+ (R00189, EC 6.3.1.5). Catalysed by NAD+ synthase: Bsph_0188.

## Reaction sequence 25
1. D-Fructose 6-phosphate + D-Glyceraldehyde 3-phosphate <=> D-Erythrose 4-phosphate + D-Xylulose 5-phosphate (R01067, EC 2.2.1.1). Catalysed by transketolase: Bsph_1690.
2. D-Erythrose 4-phosphate + D-Fructose 6-phosphate <=> Sedoheptulose 7-phosphate + D-Glyceraldehyde 3-phosphate. Sedoheptulose 7-phosphate + D-Glyceraldehyde 3-phosphate <=> D-Erythrose 4-phosphate + D-Fructose 6-phosphate (R08575, EC 2.2.1.2). Catalysed by transaldolase: Bsph_0983.
3. Sedoheptulose 7-phosphate + D-Glyceraldehyde 3-phosphate <=> D-Ribose 5-phosphate + D-Xylulose 5-phosphate (R01641, EC 2.2.1.1). Catalysed by transketolase: Bsph_1690.
4. D-Xylulose 5-phosphate <=> D-Ribulose 5-phosphate. D-Ribulose 5-phosphate <=> D-Xylulose 5-phosphate (R01529, EC 5.1.3.1). Catalysed by ribulose-phosphate 3-epimerase: Bsph_1495.
5. D-Ribulose 5-phosphate <=> D-Ribose 5-phosphate. D-Ribose 5-phosphate <=> D-Ribulose 5-phosphate (R01056, EC 5.3.1.6). Catalysed by ribose 5-phosphate isomerase B: Bsph_1002.

## Reaction sequence 26
1. Pantothenate <=> D-4'-Phosphopantothenate. ATP + Pantothenate <=> ADP + D-4'-Phosphopantothenate (R03018, EC 2.7.1.33). Catalysed by type III pantothenate kinase: Bsph_0090; type II pantothenate kinase: Bsph_2165.
2. D-4'-Phosphopantothenate <=> (R)-4'-Phosphopantothenoyl-L-cysteine. CTP + D-4'-Phosphopantothenate + L-Cysteine <=> CMP + Diphosphate + (R)-4'-Phosphopantothenoyl-L-cysteine (R04231, EC 6.3.2.5). Catalysed by phosphopantothenoylcysteine decarboxylase / phosphopantothenate---cysteine ligase: coaBC (Bsph_1486).
3. (R)-4'-Phosphopantothenoyl-L-cysteine <=> Pantetheine 4'-phosphate. (R)-4'-Phosphopantothenoyl-L-cysteine <=> Pantetheine 4'-phosphate + CO2 (R03269, EC 4.1.1.36). Catalysed by phosphopantothenoylcysteine decarboxylase / phosphopantothenate---cysteine ligase: coaBC.
4. Pantetheine 4'-phosphate <=> Dephospho-CoA. ATP + Pantetheine 4'-phosphate <=> Diphosphate + Dephospho-CoA (R03035, EC 2.7.7.3). Catalysed by pantetheine-phosphate adenylyltransferase: Bsph_1414.
5. Dephospho-CoA <=> CoA. ATP + Dephospho-CoA <=> ADP + CoA (R00130, EC 2.7.1.24). Catalysed by dephospho-CoA kinase: Bsph_4109.

## Reaction sequence 27
1. GTP <=> (8S)-3',8-Cyclo-7,8-dihydroguanosine 5'-triphosphate. GTP + S-Adenosyl-L-methionine + Reduced acceptor <=> (8S)-3',8-Cyclo-7,8-dihydroguanosine 5'-triphosphate + 5'-Deoxyadenosine + L-Methionine + Acceptor (R09394, EC 4.1.99.22). Catalysed by GTP 3',8-cyclase: Bsph_3321.

Name of this pathway: Metabolic pathways - Lysinibacillus sphaericus
KEGG pathway lsp01100
